Bacteroides fragilis 638R (cgj-tang/MAMBO_MCMC_run): Amino Acid Metabolism
Organism: Bacteroides fragilis 638R
3 reactions and 5 genes.
The model file names no subsystems; reactions are grouped by the subsystem or pathway that their identifiers have in BiGG, VMH, KEGG or MetaCyc, so a group may be only a fragment of its pathway.

- (S)-2-Acetolactate + Thiamine diphosphate <=> Hydroxy ethyl Thiamin diphosphate + pyruvate in the cytosol. 2-Acetolactate pyruvate-lyase (carboxylating) (EC 2.2.1.6), encoded by 862962.26.peg.2667 or (862962.26.peg.3718 and 862962.26.peg.3719).
- L-Glutamate 5-semialdehyde + Water + Nicotinamide adenine dinucleotide => L-glutamate(1-) + 2 proton + Nicotinamide adenine dinucleotide - reduced in the cytosol. 1-pyrroline-5-carboxylate dehydrogenase (EC 1.5.1.12), encoded by 862962.26.peg.3756.
- N(2)-acetyl-L-ornithine + L-glutamate(1-) <=> N-acetyl-L-glutamate(2-) + Ornithine in the cytosol. ornithine transacetylase (EC 2.3.1.35), encoded by 862962.26.peg.380.